One subsystem of P3_C8 (Mvgnu/glyclact), a genome-scale metabolic model of an organism or community that the file does not name: 4 reactions and 2 genes.
The model file names no subsystems; reactions are grouped by the subsystem or pathway that their identifiers have in BiGG, VMH, KEGG or MetaCyc, so a group may be only a fragment of its pathway.

1. DACL
   4-aminobenzoate-glutamate + H2O + H+ ⇌ 4-Aminobenzoate + D-Glutamate  (cytosol)

2. Dihydropteroate synthase
   2 Amino 4 hydroxy 6 hydroxymethyl 7 8 dihydropteridine + 4-Aminobenzoate → Dihydropteroate + H2O  (cytosol)
   Genes: BCBOFKEN_05538
   MetaNetX MNXR142732

3. Dihydroneopterin aldolase
   Dihydroneopterin → 2 Amino 4 hydroxy 6 hydroxymethyl 7 8 dihydropteridine + Glycolaldehyde  (cytosol)
   Genes: BCBOFKEN_05537
   MetaNetX MNXR138235

4. 5,6,7,8-Tetrahydrofolate:NADP+ oxidoreductase, EC 1.5.1.3
   Folate + 2 H+ + 2 NADPH → 2 NADP+ + 5,6,7,8-Tetrahydrofolate  (cytosol)
   KEGG R00940; MetaNetX MNXR104810

Subsystem: Folate biosynthesis